Citric acid cycle in an organism or community that the file does not name
Subsystem of Multi-compartment Sulcia-Zinderia-Clastoptera model (na423/symbiosis_Warburg), a genome-scale metabolic model of an organism or community that the file does not name. It holds 10 reactions and 3 genes.

reaction | equation | compartment | EC | gene rule | PMID
ZIN_AKGDH | 2-Oxoglutarate + CoA + NAD+ => CO2 + NADH + Succinyl-CoA | zinderia | 1.2.4.2, 1.8.1.4, 2.3.1.61 | ZICARI_163 and ZICARI_164 and ZICARI_165 | -
CLA_PC | ATP + Bicarbonate + Pyruvate => ADP + H+ + Oxaloacetate + Phosphate | clastoptera | 6.4.1.1 | - | -
CLA_CS | Acetyl-CoA + H2O + Oxaloacetate => Citrate + CoA + H+ | clastoptera | 2.3.3.1 | - | -
CLA_ACONT | Citrate <=> Isocitrate | clastoptera | 4.2.1.3 | - | -
CLA_ICDH | Isocitrate + NAD+ => 2-Oxoglutarate + CO2 + NADH | clastoptera | 1.1.1.41 | - | -
CLA_AKGDH | 2-Oxoglutarate + CoA + NAD+ => CO2 + NADH + Succinyl-CoA | clastoptera | 1.2.4.2 | - | -
CLA_SUCOAS1 | GDP + Phosphate + Succinyl-CoA => CoA + GTP + Succinate | clastoptera | 6.2.1.4, 6.2.1.5 | - | -
CLA_SUCD1 | FAD + Succinate => FADH2 + Fumarate | clastoptera | 1.3.5.1 | - | -
CLA_FUM | Fumarate + H2O <=> L-Malate | clastoptera | 4.2.1.2 | - | -
CLA_MDH | L-Malate + NAD+ <=> H+ + NADH + Oxaloacetate | clastoptera | 1.1.1.37 | - | -

Genes: ZICARI_163, ZICARI_164, ZICARI_165